UDP-N-acetylmuramoyl-pentapeptide biosynthesis III (meso-diaminopimelate containing) in an organism or community that the file does not name
Subsystem of ccme_p (ZOROLOLO/Chroococcidiopsis_GEM), a genome-scale metabolic model of an organism or community that the file does not name. It holds 8 reactions and 6 genes.

- Phosphoenolpyruvate + UDP-N-acetylglucosamine → Phosphate + UDP-N-acetylglucosamine enolpyruvate in the cytosol. Phosphoenolpyruvate:UDP-N-acetyl-D-glucosamine 1-carboxyvinyl-transferase (EC 2.5.1.7), encoded by NZ_CP083761_1_54. KEGG R00660; MetaNetX MNXR105032.
- H+ + NADH + UDP-N-acetylglucosamine enolpyruvate → NAD + UDP-MurNAc in the cytosol. UDP-N-acetylmuramate:NADP+ oxidoreductase (EC 1.3.1.98), encoded by NZ_CP083761_1_82. MetaNetX MNXR108012.
- ATP + L-Alanine + UDP-MurNAc → Phosphate + H+ + ADP + UDP-N-acetylmuramoyl-L-alanine in the cytosol. UDP-N-acetylmuramate:L-alanine ligase (ADP-forming) (EC 6.3.2.8), encoded by NZ_CP083761_1_81. MetaNetX MNXR105039.
- H+ + NADPH + UDP-N-acetylglucosamine enolpyruvate → NADP + UDP-MurNAc in the cytosol. UDP-N-acetylmuramate:NADP+ oxidoreductase (EC 1.3.1.98), encoded by NZ_CP083761_1_82. MetaNetX MNXR105041.
- ATP + 2 D-Alanine → Phosphate + H+ + ADP + Ala-Ala in the cytosol. D-AlanineD-Alanine ligase (ADP-forming) (EC 6.3.2.4), encoded by NZ_CP083761_1_4094. KEGG R01150; MetaNetX MNXR95678.
- ATP + Ala-Ala + UDP-N-acetylmuramoyl-L-alanyl-D-glutamyl-L-lysine → Phosphate + H+ + ADP + UDP-N-acetylmuramoyl-L-alanyl-D-glutamyl-L-lysyl-D-alanyl-D-alanine in the cytosol. UDP-N-acetylmuramoyl-L-alanyl-D-glutamyl-L-lysine:alanyl-D-alanine ligase (ADP-forming) (EC 6.3.2.10), encoded by NZ_CP083761_1_4571.
- ATP + Ala-Ala + UDP-N-acetylmuramoyl-L-alanyl-D-gamma-glutamyl-meso-2-6-diaminopimelate → Phosphate + H+ + ADP + UDP-N-acetylmuramoyl-L-alanyl-D-glutamyl-6-carboxy-L-lysyl-D-alanyl- D-alanine in the cytosol. UDP-N-acetylmuramoyl-L-alanyl-D-glutamyl-meso-2,6-diaminoheptanedioate:D-alanyl-D-alanine ligase(ADP-forming) (EC 6.3.2.10), encoded by NZ_CP083761_1_4571. KEGG R04617; MetaNetX MNXR109004.
- ATP + meso-2,6-Diaminopimelate + UDP-N-acetylmuramoyl-L-alanyl-D-glutamate → Phosphate + H+ + ADP + UDP-N-acetylmuramoyl-L-alanyl-D-gamma-glutamyl-meso-2-6-diaminopimelate in the cytosol. UDP-N-acetylmuramoyl-L-alanyl-D-glutamate:(L)-meso-2,6-diaminoheptanedioate gamma-ligase (ADP-forming) (EC 6.3.2.13), encoded by NZ_CP083761_1_2917. KEGG R02788; MetaNetX MNXR107722.

Genes: NZ_CP083761_1_54, NZ_CP083761_1_4094, NZ_CP083761_1_2917, NZ_CP083761_1_82, NZ_CP083761_1_81, NZ_CP083761_1_4571